Glyoxylate Metabolism in Sinorhizobium meliloti 1021
Subsystem of Smeli (uditakankananonononono/mega27-02-virtual-cell), a genome-scale metabolic model of Sinorhizobium meliloti 1021. It holds 5 reactions and 7 genes.
The model file names no subsystems; reactions are grouped by the subsystem or pathway that their identifiers have in BiGG, VMH, KEGG or MetaCyc, so a group may be only a fragment of its pathway.

1. Dehydroglycine Hydratase (DHGLYH)
   Dehydroglycine + H2O + H+ => Glyoxylate + Ammonium  (cytosol)
   Genes: none (spontaneous)

2. Glyoxalate carboligase (GLXCL), EC 4.1.1.47
   2 Glyoxylate + H+ => 2-Hydroxy-3-oxopropanoate + CO2  (cytosol)
   Genes: SM_b20681

3. Glycolate dehydrogenase (NAD) (GLYCLTDx), EC 1.1.1.26, 1.1.1.29, 1.1.1.79
   Glyoxylate + H+ + Nicotinamide adenine dinucleotide - reduced => Glycolate + Nicotinamide adenine dinucleotide  (cytosol)
   Genes: SMa1838 or SMa2137 or SMc00832 or SMc01572 or SMc01943

4. Glycolate dehydrogenase (NADP) (GLYCLTDy), EC 1.1.1.79
   Glyoxylate + H+ + Nicotinamide adenine dinucleotide phosphate - reduced => Glycolate + Nicotinamide adenine dinucleotide phosphate  (cytosol)
   Genes: SM_b20678 or SMa1838 or SMa2137 or SMc01943

5. OXACOAL, EC 6.2.1.8
   ATP + Coenzyme A + Oxalate <=> AMP + Oxalyl-CoA + Diphosphate  (cytosol)